One subsystem of SRR9275122.asm1 (Gibbons-Lab/2021_microbiome_course_data), a genome-scale metabolic model of an organism or community that the file does not name: 20 reactions and 25 genes.
The model file names no subsystems; reactions are grouped by the subsystem or pathway that their identifiers have in BiGG, VMH, KEGG or MetaCyc, so a group may be only a fragment of its pathway.

- 2-Amino-4-hydroxy-6-(erythro-1,2,3-trihydroxypropyl)dihydropteridine triphosphate + 3 H2O => Dihydroneopterin + 2 H+ + 3 Phosphate in the cytosol. Alkaline phosphatase (Dihydroneopterin), encoded by k141_185_52.
- GTP + 3 H2O => 2 5 Diamino 6 hydroxy 4 5 phosphoribosylamino pyrimidine + Formate + 2 H+ + Diphosphate in the cytosol. GTP cyclohydrolase II, encoded by k141_90_2.
- ATP + GTP => AMP + Guanosine 3'-diphosphate 5'-triphosphate + H+ in the cytosol. ATP:GTP 3'-diphosphotransferase (EC 2.7.6.5), encoded by k141_195_13.
- ATP + H+ + Lipoate => Lipoyl-AMP + Diphosphate in the cytosol. Lipoate-ATP adenylate transferase, encoded by k141_548_37.
- H2O + NMN => Phosphate + N Ribosylnicotinamide in the cytosol. Nicotinamide ribonucleotide phosphohydrolase, encoded by k141_29_13.
- Phosphate + N Ribosylnicotinamide <=> Nicotinamide + Alpha-D-Ribose 1-phosphate + H+ in the cytosol. Purine-nucleoside phosphorylase, encoded by k141_393_1.
- Nicotinate D-ribonucleoside + Phosphate <=> Nicotinate + Alpha-D-Ribose 1-phosphate + H+ in the cytosol. Nucleotide phosphatase, encoded by k141_393_1.
- Beta-Alanine + ATP + (R)-Pantoate => AMP + (R)-Pantothenate + Diphosphate + H+ in the cytosol. Pantothenate synthase, encoded by k141_206_13.
- D-4'-Phosphopantothenate + CTP + L-Cysteine => N-((R)-4-Phosphopantothenoyl)-L-cysteine + CMP + Diphosphate + H+ in the cytosol. Phosphopantothenate-cysteine ligase, encoded by k141_419_6.
- ATP + Pyridoxal => ADP + Pyridoxal 5'-phosphate + H+ in the cytosol. Pyridoxal kinase, encoded by k141_543_11.
- ATP + Riboflavin C17H20N4O6 => ADP + FMN C17H19N4O9P + H+ in the cytosol. Riboflavin kinase, encoded by k141_102_19.
- ATP + FMN C17H19N4O9P + H+ => FAD + Diphosphate in the cytosol. FMN adenylyltransferase, encoded by k141_102_19.
- 4-(1-D-Ribitylamino)-5-aminouracil + 3,4-dihydroxy-2-butanone 4-phosphate => 6,7-Dimethyl-8-(1-D-ribityl)lumazine + 2 H2O + Phosphate in the cytosol. Riboflavin synthase, encoded by k141_423_8.
- Fe2+ + Staphyloferrin A <=> Iron bound extracellular staphyloferrin A in the extracellular space. Staphyloferrin A Mediated Iron Acquisition, encoded by k141_316_3 and k141_348_15.
- Fe2+ + Staphyloferrin B <=> Iron bound extracellular staphyloferrin B in the extracellular space. Staphyloferrin B Mediated Iron Acquisition, encoded by k141_316_3 and k141_348_15.
- 2 Superoxide anion + 2 H+ => Hydrogen peroxide + O2 in the cytosol. Superoxide dismutase, encoded by k141_107_6.
- Hydrogen peroxide + Reduced thioredoxin => 2 H2O + Oxidized thioredoxin in the cytosol. Hydrogen peroxide reductase (thioredoxin) (EC 1.11.1.15, 1.11.1.16), encoded by k141_171_16 or k141_276_48 or k141_442_14 or k141_549_14 or k141_84_3 or (k141_171_16 and k141_79_60) or (k141_442_14 and k141_549_14) or (k141_442_14 and k141_79_60) or (k141_549_14 and k141_84_3) or (k141_171_16 and k141_84_2 and k141_84_3) or (k141_442_14 and k141_549_14 and k141_84_3).
- GcvH N6-(lipoyl)lysine + Glycine + H+ => CO2 + S-Aminomethyldihydrolipoylprotein (gcvH) in the cytosol. Glycine-cleavage complex, encoded by k141_216_31 and k141_502_14.
- S-Aminomethyldihydrolipoylprotein (gcvH) + 5,6,7,8-Tetrahydrofolate => Dihydrolipolprotein (gcvH) + 5,10-Methylenetetrahydrofolate + Ammonium in the cytosol. Glycine cleavage complex, encoded by k141_216_31 and k141_79_79.
- Dihydrolipolprotein (gcvH) + NAD+ <=> GcvH N6-(lipoyl)lysine + H+ + NADH in the cytosol. Glycine-cleavage complex, encoded by k141_216_31 and k141_368_27.

Subsystem: Cofactor and Prosthetic Group Metabolism